A KEGG organism pathway
Organism: Streptococcus thermophilus JIM 8232 (Prokaryotes > Bacteria > Bacilli > Streptococcus)
Genes are placed on KEGG's reference pathway by orthology. The organism may not use every step.
Only part of this genome's gene assignments is listed here.

Reactions:
* Ammonia => L-Glutamine. ATP + L-Glutamate + Ammonia <=> ADP + Orthophosphate + L-Glutamine (R00253, EC 6.3.1.2). Catalysed by glutamine synthetase: glnA (STH8232_2045).
* L-Glutamate <=> Ammonia. L-Glutamate + NADP+ + H2O <=> 2-Oxoglutarate + Ammonia + NADPH + H+ (R00248, EC 1.4.1.4). Catalysed by glutamate dehydrogenase (NADP+): gdhA (STH8232_0534).
* CO2 => HCO3-. HCO3- + H+ <=> CO2 + H2O (R10092, EC 4.2.1.1). Catalysed by carbonic anhydrase: STH8232_2098; carbonic anhydrase: cah (STH8232_1909).

The pathway described above: Nitrogen metabolism - Streptococcus thermophilus JIM 8232
KEGG pathway stu00910
Class: Metabolism > Energy metabolism
